One subsystem of recon2 (ImNotaGit/MTA), a genome-scale metabolic model of Homo sapiens: 44 reactions and 10 genes.

- H2O + chondroitin sulfate A (GalNAc4S-GlcA) proteoglycan -> protein-linked serine residue (glycosaminoglycan attachment site) + chondroitin sulfate A (GalNAc4S-GlcA), free chain in the lysosome. chondroitin sulfate A proteoglycan protease, lysosome (endosome), no gene assigned. PMID 8993162. Note that this reaction occurs in the endosome during endocytosis, but has been compartmentalized as lysosomal. NCD
- 2 H2O + chondroitin sulfate A (GalNAc4S-GlcA), free chain -> H+ + N-acetyl-D-galactosamine + sulfate + chondroitin sulfate A (GalNAc4S-GlcA), degradation product 2 in the lysosome. beta-N-acetylhexosaminidase A, lysosomal, encoded by (HEXA) or (HEXA and HEXB). PMID 10336991, 11707436, 12706724, 8993162. Note that this reaction is specific to beta-N-acetylhexosaminidase A and cannot be catalyzed by beta-N-acetylhexosaminidase B (or presumably beta-N-acetylhexosaminidase S). This is also a lumped reaction, representing the cleavage of GalNAc4S or GalNAc6S and N-acetylgalactosamine 4-sulfatase or 6-sulfatase. NCD
- H2O + chondroitin sulfate A (GalNAc4S-GlcA), degradation product 2 -> D-glucuronate + chondroitin sulfate A (GalNAc4S-GlcA), degradation product 3 in the lysosome. beta-glucuronidase, lysosomal (EC 3.2.1.31), encoded by GUSB. PMID 3468507, 3924735, 3987656.
- H2O + chondroitin sulfate A (GalNAc4S-GlcA), degradation product 3 <-> H+ + sulfate + chondroitin sulfate A (GalNAc4S-GlcA), degradation product 4 in the lysosome. N-acetylgalactosamine-4-sulfatase, lysosomal (EC 3.1.6.12), encoded by (ARSB) or (ARSB). PMID 1968043, 2303452.
- H2O + chondroitin sulfate A (GalNAc4S-GlcA), degradation product 4 -> N-acetyl-D-galactosamine + chondroitin sulfate A (GalNAc4S-GlcA), degradation product 5 in the lysosome. beta-N-acetylhexosaminidase, lysosomal (EC 3.2.1.52), encoded by (HEXA and HEXB) or (HEXA) or (HEXB). PMID 10336991, 11707436, 12706724, 8993162.
- 4 H2O + chondroitin sulfate A (GalNAc4S-GlcA), degradation product 5 -> H+ + sulfate + 2 D-Galactose + D-glucuronate + aldehydo-D-xylose in the lysosome. degradation of proteoglycan linkage region, lysosomal, no gene assigned. PMID 8993162.
- H2O + chondroitin sulfate A (GalNAc4S-GlcA), free chain <-> H+ + sulfate + chondroitin sulfate A (GalNAc4S-GlcA), degradation product 1 in the lysosome. N-acetylgalactosamine-4-sulfatase, lysosomal (EC 3.1.6.12), encoded by (ARSB) or (ARSB). PMID 1968043, 2303452.
- H2O + chondroitin sulfate A (GalNAc4S-GlcA), degradation product 1 -> N-acetyl-D-galactosamine + chondroitin sulfate A (GalNAc4S-GlcA), degradation product 2 in the lysosome. beta-N-acetylhexosaminidase, lysosomal (EC 3.2.1.52), encoded by (HEXA and HEXB) or (HEXA) or (HEXB). PMID 10336991, 11707436, 12706724, 8993162.
- H2O + chondroitin sulfate B / dermatan sulfate (IdoA2S-GalNAc4S), free chain <-> H+ + sulfate + chondroitin sulfate B / dermatan sulfate (IdoA2S-GalNAc4S), degradation product 1 in the lysosome. N-acetylgalactosamine-4-sulfatase, lysosomal (EC 3.1.6.12), encoded by (ARSB) or (ARSB). PMID 1968043, 2303452.
- H2O + chondroitin sulfate B / dermatan sulfate (IdoA2S-GalNAc4S), degradation product 1 -> N-acetyl-D-galactosamine + chondroitin sulfate B / dermatan sulfate (IdoA2S-GalNAc4S), degradation product 2 in the lysosome. beta-N-acetylhexosaminidase, lysosomal (EC 3.2.1.52), encoded by (HEXA) or (HEXA and HEXB) or (HEXB). PMID 10336991, 11707436, 12706724, 8993162.
- H2O + chondroitin sulfate B / dermatan sulfate (IdoA2S-GalNAc4S), degradation product 2 -> H+ + sulfate + chondroitin sulfate B / dermatan sulfate (IdoA2S-GalNAc4S), degradation product 3 in the lysosome. iduronate-2-sulfatase, lysosomal (EC 3.1.6.13), encoded by (IDS) or (IDS). PMID 2122463, 8244397, 8530090, 8993162.
- H2O + chondroitin sulfate B / dermatan sulfate (IdoA2S-GalNAc4S), degradation product 3 -> chondroitin sulfate A (GalNAc4S-GlcA), degradation product 3 + L-iduronate in the lysosome. alpha-L-iduronidase, lysosomal (EC 3.2.1.76), encoded by IDUA. PMID 1946389, 2470345.
- H2O + chondroitin sulfate E (GalNAc4,6diS-GlcA), free chain <-> H+ + sulfate + chondroitin sulfate E (GalNAc4,6diS-GlcA), degradation product 1 in the lysosome. N-acetylgalactosamine-4-sulfatase, lysosomal (EC 3.1.6.12), encoded by (ARSB) or (ARSB). PMID 1968043, 2303452.
- H2O + chondroitin sulfate E (GalNAc4,6diS-GlcA), degradation product 1 <-> H+ + sulfate + chondroitin sulfate E (GalNAc4,6diS-GlcA), degradation product 2 in the lysosome. N-acetylgalactosamine-6-sulfatase, lysosomal (EC 3.1.6.4), encoded by (CTSA) and (GLB1) and (GALNS) and (NEU1). PMID 11550799, 1755850, 1794986, 1953646, 2111707, 3143362, 39554, 7213753, 7575473, 8985184, 9020182, 9054950.
- H2O + chondroitin sulfate E (GalNAc4,6diS-GlcA), degradation product 2 -> N-acetyl-D-galactosamine + chondroitin sulfate E (GalNAc4,6diS-GlcA), degradation product 3 in the lysosome. beta-N-acetylhexosaminidase, lysosomal (EC 3.2.1.52), encoded by (HEXA and HEXB) or (HEXB) or (HEXA). PMID 10336991, 11707436, 12706724, 8993162.
- H2O + chondroitin sulfate E (GalNAc4,6diS-GlcA), degradation product 3 -> D-glucuronate + chondroitin sulfate E (GalNAc4,6diS-GlcA), degradation product 4 in the lysosome. beta-glucuronidase, lysosomal (EC 3.2.1.31), encoded by GUSB. PMID 3468507, 3924735, 3987656.
- 3 H2O + chondroitin sulfate E (GalNAc4,6diS-GlcA), degradation product 4 -> 2 H+ + N-acetyl-D-galactosamine + 2 sulfate + chondroitin sulfate E (GalNAc4,6diS-GlcA), degradation product 7 in the lysosome. beta-N-acetylhexosaminidase A, lysosomal, encoded by (HEXA) or (HEXA and HEXB). PMID 10336991, 11707436, 12706724, 8993162. Note that this reaction is specific to beta-N-acetylhexosaminidase A and cannot be catalyzed by beta-N-acetylhexosaminidase B (or presumably beta-N-acetylhexosaminidase S). This is also a lumped reaction, representing the cleavage of GalNAc4S or GalNAc6S and N-acetylgalactosamine 4-sulfatase or 6-sulfatase. NCD
- 5 H2O + chondroitin sulfate E (GalNAc4,6diS-GlcA), degradation product 7 -> 2 H+ + 2 sulfate + 2 D-Galactose + D-glucuronate + aldehydo-D-xylose in the lysosome. degradation of proteoglycan linkage region, lysosomal, no gene assigned. PMID 8993162.
- H2O + chondroitin sulfate E (GalNAc4,6diS-GlcA), degradation product 4 <-> H+ + sulfate + chondroitin sulfate E (GalNAc4,6diS-GlcA), degradation product 5 in the lysosome. N-acetylgalactosamine-4-sulfatase, lysosomal (EC 3.1.6.12), encoded by (ARSB) or (ARSB). PMID 1968043, 2303452.
- H2O + chondroitin sulfate E (GalNAc4,6diS-GlcA), degradation product 5 <-> H+ + sulfate + chondroitin sulfate E (GalNAc4,6diS-GlcA), degradation product 6 in the lysosome. N-acetylgalactosamine-6-sulfatase, lysosomal (EC 3.1.6.4), encoded by (CTSA) and (GLB1) and (GALNS) and (NEU1). PMID 11550799, 1755850, 1794986, 1953646, 2111707, 3143362, 39554, 7213753, 7575473, 8985184, 9020182, 9054950.
- H2O + chondroitin sulfate E (GalNAc4,6diS-GlcA), degradation product 6 -> N-acetyl-D-galactosamine + chondroitin sulfate E (GalNAc4,6diS-GlcA), degradation product 7 in the lysosome. beta-N-acetylhexosaminidase, lysosomal (EC 3.2.1.52), encoded by (HEXA and HEXB) or (HEXB) or (HEXA). PMID 10336991, 11707436, 12706724, 8993162.
- H2O + chondroitin sulfate C (GalNAc6S-GlcA), free chain <-> H+ + sulfate + chondroitin sulfate C (GalNAc6S-GlcA), degradation product 1 in the lysosome. N-acetylgalactosamine-6-sulfatase, lysosomal (EC 3.1.6.4), encoded by (CTSA) and (GLB1) and (GALNS) and (NEU1). PMID 11550799, 1755850, 1794986, 1953646, 2111707, 3143362, 39554, 7213753, 7575473, 8985184, 9020182, 9054950.
- H2O + chondroitin sulfate C (GalNAc6S-GlcA), degradation product 1 -> N-acetyl-D-galactosamine + chondroitin sulfate C (GalNAc6S-GlcA), degradation product 2 in the lysosome. beta-N-acetylhexosaminidase, lysosomal (EC 3.2.1.52), encoded by (HEXA) or (HEXA and HEXB) or (HEXB). PMID 10336991, 11707436, 12706724, 8993162.
- H2O + chondroitin sulfate C (GalNAc6S-GlcA), degradation product 2 -> D-glucuronate + chondroitin sulfate C (GalNAc6S-GlcA), degradation product 3 in the lysosome. beta-glucuronidase, lysosomal (EC 3.2.1.31), encoded by GUSB. PMID 3468507, 3924735, 3987656.
- 2 H2O + chondroitin sulfate C (GalNAc6S-GlcA), degradation product 3 -> H+ + N-acetyl-D-galactosamine + sulfate + chondroitin sulfate C (GalNAc6S-GlcA), degradation product 5 in the lysosome. beta-N-acetylhexosaminidase A, lysosomal, encoded by (HEXA) or (HEXA and HEXB). PMID 10336991, 11707436, 12706724, 8993162. Note that this reaction is specific to beta-N-acetylhexosaminidase A and cannot be catalyzed by beta-N-acetylhexosaminidase B (or presumably beta-N-acetylhexosaminidase S). This is also a lumped reaction, representing the cleavage of GalNAc4S or GalNAc6S and N-acetylgalactosamine 4-sulfatase or 6-sulfatase. NCD
- 4 H2O + chondroitin sulfate C (GalNAc6S-GlcA), degradation product 5 -> H+ + sulfate + 2 D-Galactose + D-glucuronate + aldehydo-D-xylose in the lysosome. degradation of proteoglycan linkage region, lysosomal, no gene assigned. PMID 8993162.
- H2O + chondroitin sulfate C (GalNAc6S-GlcA), degradation product 3 <-> H+ + sulfate + chondroitin sulfate C (GalNAc6S-GlcA), degradation product 4 in the lysosome. N-acetylgalactosamine-6-sulfatase, lysosomal (EC 3.1.6.4), encoded by (CTSA) and (GLB1) and (GALNS) and (NEU1). PMID 11550799, 1755850, 1794986, 1953646, 2111707, 3143362, 39554, 7213753, 7575473, 8985184, 9020182, 9054950.
- H2O + chondroitin sulfate C (GalNAc6S-GlcA), degradation product 4 -> N-acetyl-D-galactosamine + chondroitin sulfate C (GalNAc6S-GlcA), degradation product 5 in the lysosome. beta-N-acetylhexosaminidase, lysosomal (EC 3.2.1.52), encoded by (HEXA) or (HEXA and HEXB) or (HEXB). PMID 10336991, 11707436, 12706724, 8993162.
- H2O + chondroitin sulfate D (GlcNAc6S-GlcA2S), free chain <-> H+ + sulfate + chondroitin sulfate D (GlcNAc6S-GlcA2S), degradation product 1 in the lysosome. N-acetylgalactosamine-6-sulfatase, lysosomal (EC 3.1.6.4), encoded by (CTSA) and (GLB1) and (GALNS) and (NEU1). PMID 11550799, 1755850, 1794986, 1953646, 2111707, 3143362, 39554, 7213753, 7575473, 8985184, 9020182, 9054950.
- H2O + chondroitin sulfate D (GlcNAc6S-GlcA2S), degradation product 1 -> N-acetyl-D-galactosamine + chondroitin sulfate D (GlcNAc6S-GlcA2S), degradation product 2 in the lysosome. beta-N-acetylhexosaminidase, lysosomal (EC 3.2.1.52), encoded by (HEXA and HEXB) or (HEXB) or (HEXA). PMID 10336991, 11707436, 12706724, 8993162.
- H2O + chondroitin sulfate D (GlcNAc6S-GlcA2S), degradation product 2 -> H+ + sulfate + chondroitin sulfate D (GlcNAc6S-GlcA2S), degradation product 3 in the lysosome. glucuronate-2-sulfatase, lysosomal (EC 3.1.6.18), no gene assigned. PMID 2497731, 4019466, 8993162.
- H2O + chondroitin sulfate D (GlcNAc6S-GlcA2S), degradation product 3 -> D-glucuronate + chondroitin sulfate D (GlcNAc6S-GlcA2S), degradation product 4 in the lysosome. beta-glucuronidase, lysosomal (EC 3.2.1.31), encoded by GUSB. PMID 3468507, 3924735, 3987656.
- 2 H2O + chondroitin sulfate D (GlcNAc6S-GlcA2S), degradation product 4 -> H+ + N-acetyl-D-galactosamine + sulfate + chondroitin sulfate D (GlcNAc6S-GlcA2S), degradation product 6 in the lysosome. beta-N-acetylhexosaminidase A, lysosomal, encoded by (HEXA) or (HEXA and HEXB). PMID 10336991, 11707436, 12706724, 8993162. Note that this reaction is specific to beta-N-acetylhexosaminidase A and cannot be catalyzed by beta-N-acetylhexosaminidase B (or presumably beta-N-acetylhexosaminidase S). This is also a lumped reaction, representing the cleavage of GalNAc4S or GalNAc6S and N-acetylgalactosamine 4-sulfatase or 6-sulfatase. NCD
- H2O + chondroitin sulfate D (GlcNAc6S-GlcA2S), degradation product 6 -> H+ + sulfate + chondroitin sulfate C (GalNAc6S-GlcA), degradation product 5 in the lysosome. glucuronate-2-sulfatase, lysosomal (EC 3.1.6.18), no gene assigned. PMID 2497731, 4019466, 8993162.
- H2O + chondroitin sulfate D (GlcNAc6S-GlcA2S), degradation product 4 <-> H+ + sulfate + chondroitin sulfate D (GlcNAc6S-GlcA2S), degradation product 5 in the lysosome. N-acetylgalactosamine-6-sulfatase, lysosomal (EC 3.1.6.4), encoded by (CTSA) and (GLB1) and (GALNS) and (NEU1). PMID 11550799, 1755850, 1794986, 1953646, 2111707, 3143362, 39554, 7213753, 7575473, 8985184, 9020182, 9054950.
- H2O + chondroitin sulfate D (GlcNAc6S-GlcA2S), degradation product 5 -> N-acetyl-D-galactosamine + chondroitin sulfate D (GlcNAc6S-GlcA2S), degradation product 6 in the lysosome. beta-N-acetylhexosaminidase, lysosomal (EC 3.2.1.52), encoded by (HEXA and HEXB) or (HEXB) or (HEXA). PMID 10336991, 11707436, 12706724, 8993162.
- H2O + chondroitin sulfate B / dermatan sulfate (IdoA2S-GalNAc4S) proteoglycan -> protein-linked serine residue (glycosaminoglycan attachment site) + chondroitin sulfate B / dermatan sulfate (IdoA2S-GalNAc4S), free chain in the lysosome. chondroitin sulfate B proteoglycan protease, lysosome (endosome), no gene assigned. PMID 8993162. Note that this reaction occurs in the endosome during endocytosis, but has been compartmentalized as lysosomal. NCD
- 2 H2O + chondroitin sulfate B / dermatan sulfate (IdoA2S-GalNAc4S), free chain -> H+ + N-acetyl-D-galactosamine + sulfate + chondroitin sulfate B / dermatan sulfate (IdoA2S-GalNAc4S), degradation product 2 in the lysosome. beta-N-acetylhexosaminidase A, lysosomal, encoded by (HEXA) or (HEXA and HEXB). PMID 10336991, 11707436, 12706724, 8993162. Note that this reaction is specific to beta-N-acetylhexosaminidase A and cannot be catalyzed by beta-N-acetylhexosaminidase B (or presumably beta-N-acetylhexosaminidase S). This is also a lumped reaction, representing the cleavage of GalNAc4S or GalNAc6S and N-acetylgalactosamine 4-sulfatase or 6-sulfatase. NCD
- H2O + chondroitin sulfate C (GalNAc6S-GlcA) proteoglycan -> protein-linked serine residue (glycosaminoglycan attachment site) + chondroitin sulfate C (GalNAc6S-GlcA), free chain in the lysosome. chondroitin sulfate C proteoglycan protease, lysosome (endosome), no gene assigned. PMID 8993162. Note that this reaction occurs in the endosome during endocytosis, but has been compartmentalized as lysosomal. NCD
- 2 H2O + chondroitin sulfate C (GalNAc6S-GlcA), free chain -> H+ + N-acetyl-D-galactosamine + sulfate + chondroitin sulfate C (GalNAc6S-GlcA), degradation product 2 in the lysosome. beta-N-acetylhexosaminidase A, lysosomal, encoded by (HEXA) or (HEXA and HEXB). PMID 10336991, 11707436, 12706724, 8993162. Note that this reaction is specific to beta-N-acetylhexosaminidase A and cannot be catalyzed by beta-N-acetylhexosaminidase B (or presumably beta-N-acetylhexosaminidase S). This is also a lumped reaction, representing the cleavage of GalNAc4S or GalNAc6S and N-acetylgalactosamine 4-sulfatase or 6-sulfatase. NCD
- H2O + chondroitin sulfate D (GlcNAc6S-GlcA2S) proteoglycan -> protein-linked serine residue (glycosaminoglycan attachment site) + chondroitin sulfate D (GlcNAc6S-GlcA2S), free chain in the lysosome. chondroitin sulfate D proteoglycan protease, lysosome (endosome), no gene assigned. PMID 8993162. Note that this reaction occurs in the endosome during endocytosis, but has been compartmentalized as lysosomal. NCD
- 2 H2O + chondroitin sulfate D (GlcNAc6S-GlcA2S), free chain -> H+ + N-acetyl-D-galactosamine + sulfate + chondroitin sulfate D (GlcNAc6S-GlcA2S), degradation product 2 in the lysosome. beta-N-acetylhexosaminidase A, lysosomal, encoded by (HEXA) or (HEXA and HEXB). PMID 10336991, 11707436, 12706724, 8993162. Note that this reaction is specific to beta-N-acetylhexosaminidase A and cannot be catalyzed by beta-N-acetylhexosaminidase B (or presumably beta-N-acetylhexosaminidase S). This is also a lumped reaction, representing the cleavage of GalNAc4S or GalNAc6S and N-acetylgalactosamine 4-sulfatase or 6-sulfatase. NCD
- H2O + chondroitin sulfate E (GalNAc4,6diS-GlcA) proteoglycan -> protein-linked serine residue (glycosaminoglycan attachment site) + chondroitin sulfate E (GalNAc4,6diS-GlcA), free chain in the lysosome. chondroitin sulfate E proteoglycan protease, lysosome (endosome), no gene assigned. PMID 8993162. Note that this reaction occurs in the endosome during endocytosis, but has been compartmentalized as lysosomal. NCD
- 3 H2O + chondroitin sulfate E (GalNAc4,6diS-GlcA), free chain -> 2 H+ + N-acetyl-D-galactosamine + 2 sulfate + chondroitin sulfate E (GalNAc4,6diS-GlcA), degradation product 3 in the lysosome. beta-N-acetylhexosaminidase A, lysosomal, encoded by (HEXA) or (HEXA and HEXB). PMID 10336991, 11707436, 12706724, 8993162. Note that this reaction is specific to beta-N-acetylhexosaminidase A and cannot be catalyzed by beta-N-acetylhexosaminidase B (or presumably beta-N-acetylhexosaminidase S). This is also a lumped reaction, representing the cleavage of GalNAc4S or GalNAc6S and N-acetylgalactosamine 4-sulfatase or 6-sulfatase. NCD

Subsystem: Chondroitin sulfate degradation